2259133.3 (emmamglass/ProbioticsAndWomensHealth): Reactions with no subsystem
Organism: Mesosutterella multiformis
107 reactions and 93 genes.
Identifiers like sbx:CA265_01480 are KEGG genes, often of other species, which seem to stand in for this genome's matching genes.

reaction | equation | compartment | EC | gene rule | PMID
Pled | 2 GTP <=> cdiGMP + 2 PPi + 2 H+ | cytosol | 2.7.7.65 | sbx:CA265_01480 or cpaf:C6V80_04745 or wsu:WS0344 or mzi:HWN40_06070 or gpi:GPICK_07395 or nko:Niako_5000 or micb:MicB006_0744 or mai:MICA_2186 or gba:J421_2715 or ecog:FIV45_08635 or masw:AM586_19380 or sulf:CAP31_05005 or afw:Anae109_2257 or pgo:FSB84_16470 or cyj:Cyan7822_3068 | -
NADH:(quinone-acceptor) oxidoreductase | Vitamin K + NADH + H+ <=> Reduced Vitamin K + NAD | cytosol | 1.6.5.2 | lhr:R0052_06525 or bcz:BCE33L3128 or rdp:RD2015_2512 or rfa:A3L23_01268 or esj:SJ05684_b55300 | -
[enzyme]-S-sulfanylcysteine:tRNA-uridine sulfurtransferase(ATP-hydrolysing) | tRNA uridine + C15812 + ATP <=> tRNA containing s2U + C15811 + PPi + AMP | cytosol | 2.8.1.4 | rrd:RradSPS_1358 or fph:Fphi_1863 or sutk:FG381_06825 | -
(S)-2-Acetolactate pyruvate-lyase (carboxylating) | 2-Hydroxyethyl-ThPP + Pyruvate <=> TPP + (2S)-2-hydroxy-2-methyl-3-oxobutanoate | cytosol | 2.2.1.6 | rub:GBA63_11955 or pig:EGT29_17215 or bbay:A4V04_05730 | -
(S)-2-Aceto-2-hydroxybutanoate pyruvate-lyase (carboxylating) | 2-Oxobutyrate + 2-Hydroxyethyl-ThPP <=> 2-Aceto-2-hydroxybutanoate + TPP | cytosol | 2.2.1.6 | rub:GBA63_11955 or pig:EGT29_17215 or bbay:A4V04_05730 | -
2-Acetolactate pyruvate-lyase (carboxylating) | Pyruvate + 2-Hydroxyethyl-ThPP <=> TPP + ALCTT | cytosol | 2.2.1.6 | rub:GBA63_11955 or pig:EGT29_17215 or bbay:A4V04_05730 | -
rxn03282 | 5beta-Cholestane-3alpha,7alpha,26-triol + NAD <=> NADH + H+ + 3alpha,7alpha-Dihydroxy-5beta-cholestan-26-al | cytosol | 1.1.1.1 | dho:Dia5BBH33_05430 | -
3alpha,7alpha-Dihydroxy-5beta-cholestan-26-al:NAD+ oxidoreductase | 3alpha,7alpha-Dihydroxy-5beta-cholestan-26-al + H2O + NAD <=> 3alpha,7alpha-Dihydroxy-5beta-cholestanate + NADH + 2 H+ | cytosol | 1.2.1.3 | vat:B7L28_07005 or dho:Dia5BBH33_02840 | -
dTDPglucose 4-epimerase | dTDPglucose <=> dTDP-galactose | cytosol | 5.1.3.2 | pacr:FXN63_23045 or bph:Bphy_2297 or pmq:PM3016_551 | -
Atp:L-Selenomethione S-Adenosyltransferase | Selenomethionine + H2O + ATP <=> Se-Adenosylselenomethionine + Phosphate + PPi + H+ | cytosol | 2.5.1.6 | sutk:FG381_07590 | -
Nicotinate Nucleotide Pyrophosphate Phosphoribosyltransferase Carboxylating | 3 Quinolinate + H+ + 5 PRPP => 13 CO + 6 PPi + 3 Nicotinate ribonucleotide | cytosol | - | tpep:A0127_02930 | -
CTP:tRNA cytidylyltransferase | tRNA with a 3' cytidine + CTP <=> tRNA with a 3' CC + PPi + H+ | cytosol | 2.7.7.72 | bbat:Bdt_1797 or fmo:C4N19_00565 or sutk:FG381_07615 | -
ATP:tRNA adenylyltransferase | tRNA with a 3' CC + ATP <=> tRNA with a 3' CCA end + PPi + H+ | cytosol | 2.7.7.72 | bbat:Bdt_1797 or fmo:C4N19_00565 or sutk:FG381_07615 | -
Histidinol dehydrogenase | H2O + 2 NAD + L-Histidinol <=> 2 NADH + 3 H+ + L-Histidine | cytosol | 1.1.1.23 | tpi:TREPR_3204 or bbay:A4V04_12540 | -
Protein biosynthesis | 0.5 L-Alanine + 0.25 L-Arginine + 0.5 L-Asparagine + 0.5 L-Aspartate + 0.05 L-Cysteine + 0.25 L-Glutamine + 0.5 L-Glutamate + 0.5 Glycine + 0.05 L-Histidine + 0.5 L-Isoleucine + 0.5 L-Leucine + 0.5 L-Lysine + 0.25 L-Methionine + 0.5 L-Phenylalanine + 0.25 L-Proline + 0.5 L-Serine + 0.5 L-Threonine + 0.05 L-Tryptophan + 0.25 L-Tyrosine + 0.5 L-Valine + H2O + 20 ATP => Protein biosynthesis + 20 ADP + 20 Phosphate | cytosol | - | - | -
Biomass Reaction | 0.4 Protein biosynthesis + 0.15 RNA transcription + 0.05 DNA replication + 0.05 Lipid + 0.2 Cell Wall polymer + 0.2 Cofactor Pool + 20 H2O + 20 ATP => Biomass + 20 ADP + 20 Phosphate | cytosol | - | - | -
N-Acetylmuramoyl-Ala amidohydrolase | N-Acetylmuramoyl-Ala + H2O <=> N-Acetyl-D-muramoate + L-Alanine | cytosol | 3.5.1.28 | sutk:FG381_06505 or cth:Cthe_0605 or pla:Plav_2410 or roc:HF520_02550 or cthi:THC_0960 | -
Udp Glucose Nad 6 Oxidoreductase | H2O + NAD + UDP-glucose => UDPglucuronate + NADH + 4 H+ | cytosol | - | aha:AHA_2880 | -
(5-L-Glutamyl)-Peptide:Se-Methylselenocysteine 5-Glutamyltransferase | Se-Methylselenocysteine + (5-L-Glutamyl)-peptide <=> 5-L-Glutamyl-Se-methylselenocysteine + Peptide | cytosol | 2.3.2.2 | sutt:SUTMEG_06500 or hpaz:K756_11830 | -
gamma-glutamyltranspeptidase family protein | Leukotriene C4 + H2O <=> LTD4 + 2-Aminoglutaric acid | cytosol | 2.3.2.2 | sutt:SUTMEG_06500 or hpaz:K756_11830 | -
Gamma Glutamyl Beta Aminopropiononitrile Amidohydrolase | 2-Aminoglutaric acid + H+ + L-3-Cyanoalanine => gamma-Glutamyl-3-aminopropiononitrile + H2O + CO2 | cytosol | - | sutt:SUTMEG_06500 or hpaz:K756_11830 | -
3'(2'),5'-BISPHOSPHATE-NUCLEOTIDASE-RXN | Adenosine 3-5-bisphosphate + H2O => Phosphate + AMP | cytosol | 3.1.3.7 | afa:UZ73_17070 or cthm:CFE_1540 or dal:Dalk_2742 | -
2-dehydro-L-idonate:NADP+ 5-oxidoreductase | 2-Dehydro-D-galactonate + NADP <=> 2,5-diketo-D-gluconate + NADPH + H+ | cytosol | 1.1.1.274 | smal:SMALA_0950 or meg:DKB62_01910 or meg:DKB62_07855 | -
Dihydrolipoamide Dehydrogenase | Dihydrolipoamide + NAD <=> Lipoamide + NADH + H+ | cytosol | 1.8.1.4 | bbay:A4V04_02980 | -
3-Methyl-2-Oxobutanoate:Lipoamide Oxidoreductase(Decarboxylating And Acceptor-2-Methylpropanoylating) | H+ + 3-Methyl-2-oxobutanoate + Lipoamide => S-(2-Methylpropionyl)-dihydrolipoamide + CO2 | cytosol | 1.2.4.4 | rtr:RTCIAT899_CH13570 | -
2-oxoisovalerate dehydrogenase, putative / 3-methyl-2-oxobutanoate dehydrogenase, putative / branched-chain alpha-keto acid dehydrogenase E1 alpha subunit, putative | 2-Oxo-3-methylvalerate + H+ + Lipoamide <=> S-(2-Methylbutanoyl)-dihydrolipoamide + CO2 | cytosol | 1.2.4.4 | rtr:RTCIAT899_CH13570 | -
Malate Oxidase | O2 + L-Malate => H2O2 + Oxaloacetate | cytosol | 1.1.3.3 | acti:UA75_05545 | -
N-acyl-L-homoserine-lactone lactonohydrolase | N-Acyl-L-homoserine lactone + H2O <=> N-Acyl-L-homoserine + H+ | cytosol | 3.1.1.81 | vne:CFK40_15520 | -
R05617_c | 14 Farnesylfarnesylgeraniol + 37 1-4-Dihydroxy-2-naphthoate <=> 47 2dmmq7 + 27 CO2 + 14 PPi + 135 H+ | cytosol | - | sutt:SUTMEG_01950 | -
4-(phosphonooxy)threonine:NAD oxidoreductase | NAD + 4-(Phosphonooxy)-threonine => NADH + CO2 + 3-Amino-2-oxopropyl phosphate | cytosol | 1.1.1.262 | rhj:HZY79_12550 | -
(FeFe)-hydrogenase | 2 H+ + 2 Reducedferredoxin <=> 2 Oxidizedferredoxin + H2 | cytosol | 1.12.7.2, 1.12.99.- | dwd:DSCW_39420 | -
RXN-11281 | neryl cation <=> alpha-terpinyl cation + H2 | cytosol | - | - | -
rxn41598_c | 40 H2O + 40 ATP + N2 + 12 Reduced-ferredoxins <=> 40 ADP + 40 Phosphate + 2 NH3 + 26 H+ + 3 H2 + 12 Oxidized-ferredoxins | cytosol | 1.18.6.2 | - | -
RXN-11289 | Isopentenyldiphosphate + DMAPP + H2 <=> PPi + 4 H+ + neryl diphosphate | cytosol | - | - | -
RXN-11280 | neryl diphosphate + 3 H+ <=> neryl cation + PPi | cytosol | - | - | -
rxn41785_c | NAD + 2 Formate + 2 Oxidized-ferredoxins <=> NADH + 2 CO2 + H+ + 2 Reduced-ferredoxins | cytosol | 1.17.1.11 | - | -
RXN-11287 | alpha-terpinyl cation <=> (-)-beta-Phellandrene + H+ | cytosol | - | - | -
Monocarboxylic acid amide amidohydrolase | Monocarboxylic acid amide + H2O <=> NH3 + Carboxylic acid | cytosol | 3.5.1.4 | vei:Veis_0353 or lagg:B0E33_10030 | -
Se-Adenosylselenohomocysteine hydrolase | Se-Adenosylselenohomocysteine + H2O <=> Selenohomocysteine + Adenosine | cytosol | 3.3.1.1 | sutt:SUTMEG_01310 | -
Hydrogen Sulfide Nadp Oxidoreductase | 3 H2O + NADP + H2S <=> NADPH + 5 H+ + Sulfite | cytosol | - | rpc:RPC_0660 | -
O3-Acetyl-L-serine acetate-lyase (adding hydrogen sulfide) | O-Acetyl-L-serine + trdrd + H2S2O3 <=> trdox + Acetate + H+ + Sulfite + L-Cysteine | cytosol | 2.5.1.47, 2.5.1.49 | lacy:A4V08_15970 | -
acetate:[acyl-carrier-protein] ligase (AMP-forming) | ATP + Acetate + ACP <=> PPi + AMP + H+ + Acetyl-ACP | cytosol | 6.2.1.35 | - | -
Acetyl-Phosphate Ammonia:Thioredoxin Disulfide Oxidoreductase(Glycine-Forming) | H2O + NH3 + Acetylphosphate + trdox <=> Phosphate + Glycine + H+ + trdrd | cytosol | 1.21.4.2 | - | -
Protein N6 Octanoyl Lysine Sulfur Sulfurtransferase | 2 S + S-Adenosyl-L-methionine + Protein N6-(octanoyl)lysine <=> Protein N6-(lipoyl)lysine + L-Methionine + H+ + 5'-Deoxyadenosine | cytosol | - | abo:ABO_1964 | -
rxn03431 | NA 1986 + Pyrroloquinoline-quinone => PQQH2 + 2-Propyn-1-al | cytosol | 1.1.2.8 | psc:A458_09460 | -
2-Propyn-1-al:NAD+ oxidoreductase | 2-Propyn-1-al + H2O + NAD <=> Propynoate + NADH + 2 H+ | cytosol | 1.2.1.3 | vat:B7L28_07005 or dho:Dia5BBH33_02840 | -
tRNA-guanine:queuine tRNA-ribosyltransferase | Base Q + tRNA guanine <=> tRNA queuine + Guanine | cytosol | 2.4.2.29 | dex:HWD60_19000 or sutt:SUTMEG_04630 | -
ATP:N-acetyl-D-glucosamine 1-phosphotransferase | ATP + N-Acetyl-beta-D-glucosamine <=> 2-acetamido-2-deoxy-1-O-phosphonato-alpha-D-glucopyranose + ADP + H+ | cytosol | 2.7.1.162 | aak:AA2016_0761 or sutt:SUTMEG_00310 | -
Aconitate Hydratase, Glyoxysome | Citrate <=> Isocitrate | cytosol | 4.2.1.3 | bcel:BcellWH2_01545 or pdi:BDI_1074 | -
1.3.1.10-RXN | Acyl-[acyl-carrier protein] + NADP <=> trans-2,3-Dehydroacyl-[acyl-carrier protein] + NADPH + H+ | cytosol | 1.3.1.10, 1.3.1.104, 1.3.1.39 | sutk:FG381_09570 | -
Cyanoglycoside glucohydrolase | Cyanoglycoside + H2O <=> Cyanohydrin + D-Glucose | cytosol | 3.2.1.21 | mfol:DXT68_14260 | -
Acylphosphatase | H2O + 1,3-Bisphospho-D-glycerate => Phosphate + H+ + 3-Phosphoglycerate | cytosol | 3.6.1.7 | pecq:AD017_30410 | -
RNA transcription | 0.5 CTP + 0.5 UTP + 2 ATP + 0.5 GTP + H2O => RNA transcription + 2 ADP + 2 Phosphate + PPi | cytosol | - | - | -
Deoxycytidine kinase | ATP + Deoxycytidine => H+ + dCMP + dGDP | cytosol | 2.7.1.74 | - | -
Deoxycytidine kinase | dGTP + Deoxycytidine <=> ADP + H+ + dCMP | cytosol | 2.7.1.74 | - | -
CDP-Diacylglycerol pyrophostatase (n-C16:0) | CDP-1,2-dihexadecanoylglycerol + H2O <=> 1,2-dihexadecanoyl-sn-glycerol 3-phosphate + CMP + H+ | cytosol | 3.6.1.26 | - | -
diacylglycerol kinase (n-C16:0) | 1,2-Diacyl-sn-glycerol dihexadecanoyl + ATP <=> ADP + 1,2-dihexadecanoyl-sn-glycerol 3-phosphate | cytosol | 2.7.1.107 | - | -
Phospholipase A1 (phosphatidate, n-C16:0) (periplasm) | H2O + 1,2-dihexadecanoyl-sn-glycerol 3-phosphate <=> 2-hexadecanoyl-sn-glycerol 3-phosphate + H+ + Palmitate | cytosol | 3.1.1.32 | - | -
Lysophospholipase L2 (2-acylglycerophosphotidate, n-C16:0) | H2O + 2-hexadecanoyl-sn-glycerol 3-phosphate <=> 2 H+ + Glycerol-3-phosphate + Palmitate | cytosol | 3.1.1.5 | - | -
glycerol-3-phosphate acyltransferase (C14:0) | Glycerol-3-phosphate + Myristoyl-ACP <=> 1-tetradecanoyl-sn-glycerol 3-phosphate + ACP | cytosol | 2.3.1.15 | - | -
1-tetradecanoyl-sn-glycerol 3-phosphate O-acyltransferase (n-C14:0) | 1-tetradecanoyl-sn-glycerol 3-phosphate + H+ + Myristoyl-ACP <=> 1,2-ditetradecanoyl-sn-glycerol 3-phosphate + ACP | cytosol | 2.3.1.51 | - | -
CDP-Diacylglycerol pyrophostatase (n-C14:0) | CDP-1,2-ditetradecanoylglycerol + H2O <=> 1,2-ditetradecanoyl-sn-glycerol 3-phosphate + CMP + H+ | cytosol | 3.6.1.26 | - | -
diacylglycerol kinase (n-C14:0) | ATP + 1,2-Diacyl-sn-glycerol ditetradecanoyl <=> ADP + 1,2-ditetradecanoyl-sn-glycerol 3-phosphate | cytosol | 2.7.1.107 | - | -
Phosphatidylglycerol synthase (n-C16:0) | Glycerol-3-phosphate + CDP-1,2-dihexadecanoylglycerol <=> Phosphatidylglycerophosphate dihexadecanoyl + CMP | cytosol | 2.7.8.5 | - | -
Lipid composition | 0.005 Phosphatidylglycerophosphate ditetradecanoyl + 0.005 Phosphatidylglycerophosphate dihexadecanoyl + 0.005 Phosphatidylglycerol dioctadecanoyl + 0.005 Diglucosyl-1,2 dipalmitoylglycerol + 0.005 Diglucosyl-1,2 dimyristoylglycerol + 0.005 Monoglucosyl-1,2 dipalmitoylglycerol + 0.005 Monoglucosyl-1,2 dimyristoylglycerol => Lipid | cytosol | - | - | -
Lysophospholipase L1 (2-acylglycerophosphotidate, n-C18:0) (periplasm) | H2O + 1-octadecanoyl-sn-glycerol 3-phosphate <=> H+ + Glycerol-3-phosphate + ocdca | cytosol | 3.1.1.5 | - | -
sn-glycerol 3-phosphate:ubiquinone oxidoreductase | Glycerol-3-phosphate + Q <=> Glycerone-phosphate + QH2 | cytosol | 1.1.5.3 | - | -
Phosphatidylglycerol synthase (n-C14:0) | Glycerol-3-phosphate + CDP-1,2-ditetradecanoylglycerol <=> CMP + Phosphatidylglycerophosphate ditetradecanoyl | cytosol | 2.7.8.5 | - | -
Phospholipase A2 (phosphatidate, n-C18:0) (periplasm) | H2O + 1,2-dioctadecanoyl-sn-glycerol 3-phosphate <=> ocdca + 1-octadecanoyl-sn-glycerol 3-phosphate + 2 H+ | cytosol | 3.1.1.4 | - | -
(18:1) Desaturase | NADH + O2 + H+ + ocdca <=> octadecenoate + 2 H2O + NAD | cytosol | 1.14.99.- | - | -
fatty-acid--CoA ligase (octadecenoate) | ATP + CoA + octadecenoate <=> Octadecenoyl-CoA + PPi + AMP | cytosol | - | - | -
Fatty acid oxidation (double bond on even num. carbon), peroxisomal | 8 H2O + 8 NAD + NADPH + 8 O2 + 8 CoA + Octadecenoyl-CoA <=> 8 NADH + NADP + 9 Acetyl-CoA + 8 H2O2 + 8 H+ | cytosol | - | - | -
Acetyl-Coa Carboxylase (Biotin-Dependent) | Acetyl-CoA + Carboxybiotin-carboxyl-carrier protein <=> Malonyl-CoA + Holo-[carboxylase] | cytosol | 6.4.1.2 | sutt:SUTMEG_17920 or sutt:SUTMEG_10940 | -
biotin carboxylase | H2CO3 + Holo-[carboxylase] + ATP <=> Carboxybiotin-carboxyl-carrier protein + ADP + Phosphate + H+ | cytosol | 6.3.4.14 | sutt:SUTMEG_04320 | -
acetyl-CoA:phosphinothricin N-acetyltransferase | L-2-Amino-4-(hydroxymethylphosphinyl)butanoate + Acetyl-CoA <=> N-Acetylphinothricin + CoA + H+ | cytosol | 2.3.1.183 | mmw:Mmwyl1_0493 | -
Fatty acid oxidation (Dodecanoate, Lauric Acid, C12:0) | 5 NADH + PPi + AMP + 6 Acetyl-CoA + 6 H+ + 5 FADH2 => 5 H2O + ATP + 5 NAD + 6 CoA + 5 FAD + ddca | cytosol | - | - | -
Fatty acid oxidation (n-C16:0) | 7 NADH + PPi + AMP + 8 Acetyl-CoA + 8 H+ + 7 FADH2 => 7 H2O + ATP + 7 NAD + 8 CoA + 7 FAD + Palmitate | cytosol | - | - | -
Fatty acid oxidation (octadecanoate) | 8 NADH + PPi + AMP + 9 Acetyl-CoA + 9 H+ + 8 FADH2 => 8 H2O + ATP + 8 NAD + 9 CoA + 8 FAD + ocdca | cytosol | - | - | -
Cofactor Pool | 0.005 BIOT + 0.005 PAN + 0.005 Pyridoxol + 0.005 Folate + 0.005 Nicotinamide + 0.005 ABEE + 0.005 Riboflavin + 0.005 Thiamin + 0.005 Co2+ + 0.005 Mn2+ + 0.005 Mg + 0.005 Na+ + 0.005 Ca2+ + 0.005 Fe2+ + 0.005 K+ + 0.005 Cl- + 0.005 Acetyl-CoA + 0.0005 CoA + 0.0005 FAD + 0.005 NAD + 0.005 NADH + 0.005 NADP + 0.005 NADPH + 0.005 ATP + 0.005 ADP + 0.5 Phosphate + 0.005 PPi + 0.005 GTP + 0.005 GDP => Cofactor Pool | cytosol | - | - | -
Fatty acid oxidation (double bond on odd num. carbon), peroxisomal | 7 H2O + 7 NAD + 6 O2 + 7 CoA + Hexadecenoyl-CoA <=> 7 NADH + 8 Acetyl-CoA + 6 H2O2 + 8 H+ | cytosol | - | - | -
Protoporphyrinogen oxidase | 3 O2 + 6 H+ + ProtoporphyrinogenIX <=> 6 H2O + Protoporphyrin | cytosol | 1.3.3.4 | - | -
protoporphyrinogen oxidase (anaerobic) | 3 Fumarate + ProtoporphyrinogenIX <=> 3 Succinate + Protoporphyrin | cytosol | 1.3.3.4 | - | -
rxn40643_c | 4 O2 + 2 L-Arginine + 4 H+ + 3 Reduced-flavodoxins <=> 2 NO + 4 H2O + 2 Citrulline + 3 Oxidized-flavodoxins | cytosol | 1.14.14.47 | - | -
Nitrite:Nitrite Oxidoreductase | 3 Nitrite <=> H2O + H+ + Nitrate + 2 NO | cytosol | 1.7.6.1 | - | -
Nitrite:(acceptor) oxidoreductase | H2O + Nitrite + 2 Cytochrome c3+ <=> Nitrate + 3 H+ + 2 Cytochrome c2+ | cytosol | 1.7.99.4 | bbay:A4V04_07810 or sec:SCH_1578 or ecog:FIV45_16450 or nek:CGZ77_08535 or smic:SmB9_37860 | -
Cytochrome C Oxidase | O2 + 4 H+ + 4 Cytochrome c2+ <=> 2 H2O + 4 Cytochrome c3+ | cytosol | 1.7.2.1, 1.9.3.1 | hhy:Halhy_4875 | -
AMP,sulfite:(acceptor) oxidoreductase | AMP + 2 Cytochrome c3+ + Selenite <=> 2 Cytochrome c2+ + Adenylylselenate | cytosol | 1.8.99.2 | tjr:TherJR_2248 | -
ATP:adenylylsulfate 3'-phosphotransferase | Adenylylselenate + ATP <=> 3'-Phosphoadenylylselenate + ADP + H+ | cytosol | 2.7.1.25 | alus:STSP2_00020 or chel:AL346_24295 or taz:TREAZ_1731 or ahu:A6A40_03165 or bot:CIT37_06100 or rpe:RPE_1761 | -
myristoyl-UDP-glucosyltransferase (monoglucosyl) | 1,2-Diacyl-sn-glycerol ditetradecanoyl + UDP-glucose <=> Monoglucosyl-1,2 dimyristoylglycerol + UDP | cytosol | - | - | -
myristoyl-UDP-glucosyltransferase (diglucosyl) | UDP-glucose + Monoglucosyl-1,2 dimyristoylglycerol <=> Diglucosyl-1,2 dimyristoylglycerol + UDP | cytosol | - | - | -
DNA replication | dATP + 0.5 dCTP + TTP + 0.5 dGTP + 4 ATP + H2O => DNA replication + 4 ADP + 4 Phosphate + PPi | cytosol | - | - | -
Teichoic acid biosynthesis | N-Acetyl-beta-D-mannosaminyl-1,4-N-acetyl-D- glucosaminyldiphosphoundecaprenol + CDPglycerol => CMP + Teichoic acid | cytosol | - | - | -
Gram positive cell wall biosynthesis | 0.05 Teichoic acid + 1.5 generic peptidoglycan (mass) => Cell Wall polymer | cytosol | - | - | -
L-lysine:oxygen 6-oxidoreductase (deaminating) | H2O + O2 + L-Lysine <=> 2-Aminoadipate 6-semialdehyde + NH3 + H2O2 | cytosol | 1.4.3.20 | - | -
Sodium Pump | H2O [extracellular] + ATP [cytosol] + 2 K+ [extracellular] + 3 Na+ [extracellular] <=> 2 K+ [cytosol] + 3 Na+ [cytosol] + ADP [cytosol] + Phosphate [cytosol] + H+ [cytosol] | several | 3.6.3.9, 7.2.2.l | - | -
alcohol dehydrogenase [NAD(P)+] | Fenchyl alcohol + NAD <=> NADH + H+ + Geranial | cytosol | 1.1.1.71 | - | -
Aldehyde Dehydrogenase [Nad(P)+] | Geranial + H2O + NAD + 2 H+ <=> NADH + Decanoate | cytosol | 1.2.1.5 | - | -
Peptidoglycan synthesis | Undecaprenyl-diphospho-N-acetylmuramoyl-(N-acetylglucosamine)-L-alanyl-gamma-D-glutamyl-L-lysyl-D-alanyl-D-alanine + Undecaprenyl-diphospho-N-acetylmuramoyl--N-acetylglucosamine-L-ala-D-glu-meso-2-6-diaminopimeloyl-D-ala-D-ala + 4 ATP + H2O => generic peptidoglycan (mass) + Bactoprenyl diphosphate + 0.5 D-Alanine + 4 ADP + 4 Phosphate | cytosol | - | - | -
palmitoyl-UDP-glucosyltransferase (monoglucosyl) | UDP-glucose + 1,2-Diacyl-sn-glycerol dihexadecanoyl <=> UDP + Monoglucosyl-1,2 dipalmitoylglycerol | cytosol | - | - | -
palmitoyl-UDP-glucosyltransferase (diglucosyl) | Monoglucosyl-1,2 dipalmitoylglycerol + UDP-glucose <=> Diglucosyl-1,2 dipalmitoylglycerol + UDP | cytosol | - | - | -
Palmitoyl-CoA desaturase (n-C16:0CoA -> n-C16:1CoA) | NADPH + O2 + 2 H+ + Palmitoyl-CoA <=> Hexadecenoyl-CoA + 2 H2O + NADP | cytosol | - | - | -
Dehydropeptidase Ii | L-Serine + 2-Oxobutyrate => H2O + H+ + N-Acetyl-L-glutamate | cytosol | 3.5.1.14 | - | -
Hydrogen selenide:NADP+ oxidoreductase | 3 H2O + 3 NADPH + Selenide <=> 3 NADP + 10 H+ + Selenite | cytosol | 1.8.1.2 | - | -
4-Aminobenzoate Hydroxylase | NADH-P-OR-NOP + O2 + 2 H+ + ABEE <=> p-Aminophenol + NAD(P)+ + H2O + CO2 | cytosol | 1.14.13.27 | - | -
Pyrroline-5-Carboxylic Acid Dehydrogenase | 2 H2O + 1-Pyrroline-5-carboxylate + NAD(P)+ <=> L-Glutamate + H+ + NADH-P-OR-NOP | cytosol | 1.5.1.12 | - | -
cardiolipin hydrolase (periplasm, n-C18:0) | cardiolipin tetraoctadecanoyl + H2O <=> 1,2-dioctadecanoyl-sn-glycerol 3-phosphate + Phosphatidylglycerol dioctadecanoyl | cytosol | - | - | -
cardiolipin synthase (periplasmic, n-C18:0) | 2 Phosphatidylglycerol dioctadecanoyl <=> Glycerol + cardiolipin tetraoctadecanoyl | cytosol | - | - | -